TCA cycle in an organism or community that the file does not name
Subsystem of model (cdalldorf/coralme), a genome-scale metabolic model of an organism or community that the file does not name. It holds 3 reactions and 5 genes.
The model file names no subsystems; reactions are grouped by the subsystem or pathway that their identifiers have in BiGG, VMH, KEGG or MetaCyc, so a group may be only a fragment of its pathway.

- ATP + Bicarbonate + Pyruvate → ADP + H+ + Oxaloacetate + Phosphate in the cytosol. Pyruvate carboxylase (EC 6.4.1.1), encoded by G_PA14_71740 [JHW37_29060] and G_PA14_71720 [JHW37_29055].
- Dihydrolipoamide + Nicotinamide adenine dinucleotide → H+ + Lipoamide + Nicotinamide adenine dinucleotide - reduced in the cytosol. Pyruvate dehydrogenase (dihydrolipoamide dehydrogenase) reversible (EC 1.8.1.-, 1.8.1.4), encoded by G_PA14_43970 [JHW37_17455] or G_PA14_63850 [JHW37_25930].
- 2-Oxoglutarate + H+ + Lipoamide ⇌ CO2 + S Succinyldihydrolipoamide in the cytosol. Oxoglutarate dehydrogenase (lipoamide) (EC 1.2.4.2), encoded by G_PA14_44010 [JHW37_17465].